Inositol phosphate metabolism in Marinobacter adhaerens (strain HP15)
Subsystem of Path2Models BMID000000142845, a genome-scale metabolic model of Marinobacter adhaerens (strain HP15). It holds 6 reactions and 6 genes.
The model assigns no subsystems; reactions are grouped by the KEGG pathway of their KEGG reaction, so a group may be only a fragment of its pathway. Arrows are two-way because the pipeline did not curate directions.

1. D-glyceraldehyde-3-phosphate aldose-ketose-isomerase (MNXR5115_i), EC 5.3.1.1
   glycerone phosphate <-> D-glyceraldehyde 3-phosphate  (intracellular)
   Genes: HP15_2155 or HP15_3071

2. 1D-myo-Inositol 3-phosphate phosphohydrolase (MNXR3546_i), EC 3.1.3.25
   H2O + 1D-myo-inositol 3-phosphate(2-) <-> myo-inositol + phosphate  (intracellular)
   Genes: HP15_1483 or HP15_3272

3. 1D-myo-Inositol 4-phosphate phosphohydrolase (MNXR3547_i), EC 3.1.3.25
   H2O + 1D-myo-inositol 4-phosphate(2-) <-> myo-inositol + phosphate  (intracellular)
   Genes: HP15_1483 or HP15_3272

4. 1D-myo-Inositol 1-phosphate phosphohydrolase (MNXR3542_i), EC 3.1.3.25
   H2O + 1D-myo-inositol 1-phosphate(2-) <-> myo-inositol + phosphate  (intracellular)
   Genes: HP15_1483 or HP15_3272

5. 3-Oxopropanoate:NAD+ oxidoreductase (decarboxylating, CoA-acetylating) (MNXR3607_i), EC 1.2.1.-, 1.2.1.18, 1.2.1.27
   CoA + 3-oxopropanoate + NAD(+) <-> NADH(2-) + CO(2) + acetyl-CoA(4-)  (intracellular)
   Genes: HP15_2655 or HP15_906

6. 3-Oxopropanoate:NADP+ oxidoreductase (decarboxylating, CoA-acetylating) (MNXR5704_i), EC 1.2.1.-, 1.2.1.18
   CO(2) + acetyl-CoA(4-) + NADPH <-> CoA + 3-oxopropanoate + NADP(+)  (intracellular)
   Genes: HP15_2655 or HP15_906

Genes: HP15_2155, HP15_3071, HP15_2655, HP15_906, HP15_1483, HP15_3272